De Novo Triacylglycerol Biosynthesis TG(16:0/20:3(5Z,8Z,11Z)/22:6(4Z,7Z,10Z,13Z,16Z,19Z)) (SMP0089391, PW090411)

Organism: Rattus norvegicus
Category: Metabolic
Propagated by homology from PW018774

Summary
A triglyceride (TG, triacylglycerol, TAG, or triacylglyceride) is an ester derived from glycerol and three fatty acids. Triglycerides are the main constituents of body fat in humans and other animals, as well as vegetable fat. They are also present in the blood to enable the bidirectional transference of adipose fat and blood glucose from the liver, and are a major component of human skin oils (Wikipedia). De novo biosynthesis of triglycerides is also known as the phosphatidic acid pathway, and it is mainly associated with the liver and adipose tissue. All membrane-localized enzymes are coloured dark green in the image. First, dihydroxyacetone phosphate (or glycerone phosphate) from glycolysis is used by the cytosolic enzyme glycerol-3-phosphate dehydrogenase [NAD(+)] to synthesize sn-glycerol 3-phosphate. Second, the mitochondrial outer membrane enzyme glycerol-3-phosphate acyltransferase esterifies an acyl-group to the sn-1 position of sn-glycerol 3-phosphate to form 1-acyl-sn-glycerol 3-phosphate (lysophosphatidic acid or LPA). The next three steps are localized to the endoplasmic reticulum membrane. The enzyme 1-acyl-sn-glycerol-3-phosphate acyltransferase converts LPA into phosphatidic acid (1,2-diacyl-sn-glycerol 3-phosphate) by esterifying an acyl-group to the sn-2 position of the glycerol backbone. Next, magnesium-dependent phosphatidate phosphatase catalyzes the conversion of phosphatidic acid into diacylglycerol. Last, the enzyme diacylglycerol O-acyltransferase synthesizes triacylglycerol from diacylglycerol and a fatty acyl-CoA.

Reactions and transport
1. NADH + Dihydroxyacetone phosphate + Hydrogen Ion => NAD + Glycerol 3-phosphate; catalysed by Glycerol-3-phosphate dehydrogenase [NAD(+)], cytoplasmic (Gpd1l)
2. Palmityl-CoA + Glycerol 3-phosphate => Coenzyme A + LPA(16:0/0:0); catalysed by Glycerol-3-phosphate acyltransferase 2, mitochondrial (Gpat2)
3. Transport: LPA(16:0/0:0) [Mitochondrial Outer Membrane] => LPA(16:0/0:0) [Endoplasmic Reticulum Membrane]
4. LPA(16:0/0:0) + Meadoyl-CoA => Coenzyme A + PA(16:0/20:3(5Z,8Z,11Z)); catalysed by 1-acylglycerol-3-phosphate O-acyltransferase 1
5. Water + PA(16:0/20:3(5Z,8Z,11Z)) => DG(16:0/20:3(5Z,8Z,11Z)/0:0) + Phosphate; catalysed by Lipin 2
6. Docosahexaenoyl-CoA + DG(16:0/20:3(5Z,8Z,11Z)/0:0) => Coenzyme A + TG(16:0/20:3(5Z,8Z,11Z)/22:6(4Z,7Z,10Z,13Z,16Z,19Z)); catalysed by Diacylglycerol O-acyltransferase (Dgat1)

Linked pathways
Glycolysis via Dihydroxyacetone phosphate

Proteins
Glycerol-3-phosphate dehydrogenase [NAD(+)] (Gpd1l, D3ZAP9); Glycerol-3-phosphate acyltransferase 2, mitochondrial (Gpat2, D3ZI76); 1-acylglycerol-3-phosphate O-acyltransferase 1; Lipin 2; Diacylglycerol O-acyltransferase 1 (Dgat1, Q9ERM3)

Metabolites
Coenzyme A; DG(16:0/20:3(5Z,8Z,11Z)/0:0); Dihydroxyacetone phosphate; Docosahexaenoyl-CoA; Glycerol 3-phosphate; Hydrogen Ion; LPA(16:0/0:0); Meadoyl-CoA; NAD; NADH; PA(16:0/20:3(5Z,8Z,11Z)); Palmityl-CoA; Phosphate; TG(16:0/20:3(5Z,8Z,11Z)/22:6(4Z,7Z,10Z,13Z,16Z,19Z)); Water